AGORA2 Clostridioides difficile ATCC 43255: Bile acid metabolism
Organism: Clostridioides difficile ATCC 43255
10 reactions and 29 genes.

- 3-dehydro-delta-4,6-Deoxycholate + H+ + NADH <-> 3-dehydro-delta-4-Deoxycholate + NAD+ in the cytosol. NAD(H)-dependent delta6-hydroxysteroid reductase, cholate 7-alpha/beta dehydroxylation pathway, encoded by 499175.4.2326_17_18.peg or 499175.4.2326_17_18.peg.
- 3-dehydro-delta-4-Deoxycholate + H+ + NADH <-> 3-dehydro-Deoxycholate + NAD+ in the cytosol. NAD(H)-dependent delta6-hydroxysteroid reductase, allo-DCA forming, cholate 7-alpha/beta dehydroxylation pathway, encoded by 499175.4.2326_17_18.peg or 499175.4.2326_17_18.peg.
- 3-dehydro-Deoxycholate + H+ + NADH <-> Allodeoxycholic acid + NAD+ in the cytosol. NAD(H)-dependent delta4-hydroxysteroid reductase, allo-DCA forming, cholate 7-alpha/beta dehydroxylation pathway, encoded by 499175.4.2326_17_18.peg or 499175.4.2326_17_18.peg.
- 3-dehydro-delta-4-Deoxycholate + H+ + NADH <-> 3-dehydro-Deoxycholate + NAD+ in the cytosol. NAD(H)-dependent delta4-hydroxysteroid reductase, cholate 7-alpha/beta dehydroxylation pathway, encoded by 499175.4.2326_17_18.peg or 499175.4.2326_17_18.peg.
- 3-dehydro-delta-4,6-Lithocholate + H+ + NADH <-> 3-dehydro-delta-4-Lithocholate + NAD+ in the cytosol. NAD(H)-dependent delta6-hydroxysteroid reductase, chenodeoxycholate & ursodeoxycholate 7-alpha/beta dehydroxylation pathway, encoded by 499175.4.2326_17_18.peg or 499175.4.2326_17_18.peg.
- 3-dehydro-delta-4-Lithocholate + H+ + NADH <-> 3-dehydro-Lithocholate + NAD+ in the cytosol. NAD(H)-dependent delta6-hydroxysteroid reductase, allo-LCA forming, chenodeoxycholate & ursodeoxycholate 7-alpha/beta dehydroxyl... <Preview truncated at 128 characters>, encoded by 499175.4.2326_17_18.peg or 499175.4.2326_17_18.peg.
- 3-dehydro-Lithocholate + H+ + NADH <-> Allolithocholic acid + NAD+ in the cytosol. NAD(H)-dependent delta4-hydroxysteroid reductase, allo-LCA forming, chenodeoxycholate & ursodeoxycholate 7-alpha/beta dehydroxyl... <Preview truncated at 128 characters>, encoded by 499175.4.2326_17_18.peg or 499175.4.2326_17_18.peg.
- 3-dehydro-delta-4-Lithocholate + H+ + NADH <-> 3-dehydro-Lithocholate + NAD+ in the cytosol. NAD(H)-dependent delta4-hydroxysteroid reductase, chenodeoxycholate & ursodeoxycholate 7-alpha/beta dehydroxylation pathway, encoded by 499175.4.2326_17_18.peg or 499175.4.2326_17_18.peg.
- Glycodeoxycholic Acid + H2O -> deoxycholic acid + Glycine + H+ in the extracellular space. Glycodeoxycholate hydrolysis by bile salt hydrolase (EC 3.5.1.24), encoded by KNZ77_RS04260 [WP_003437516.1] or UAB_RS0205925 or UAB_RS0215010 or WP_009902619.1 or UAB_RS0215275 or UAB_RS0213255 or WP_009902241.1 or UAB_RS0205980 or UAB_RS0215285 or UAB_RS0205915 or WP_004454121.1 or UAB_RS0212130 or UAB_RS0212115 or WP_009897942.1 or UAB_RS0210585 or UAB_RS0215305 or UAB_RS0205065 or UAB_RS0215260 or UAB_RS0217285 or UAB_RS0208995 or UAB_RS0215250 or UAB_RS0201305 or UAB_RS0207415 or UAB_RS0215310 or KNZ77_RS10680 [WP_003433910.1] or UAB_RS0215325 or UAB_RS0215300 or UAB_RS0215135.
- H2O + Taurodeoxycholic acid -> deoxycholic acid + Taurine in the extracellular space. Taurodeoxycholate hydrolysis by bile salt hydrolase (EC 3.5.1.24), encoded by KNZ77_RS10680 [WP_003433910.1] or UAB_RS0215325 or UAB_RS0215310 or UAB_RS0215300 or UAB_RS0207415 or UAB_RS0201305 or UAB_RS0215250 or UAB_RS0215135 or WP_009897942.1 or UAB_RS0210585 or UAB_RS0212115 or UAB_RS0208995 or UAB_RS0217285 or UAB_RS0215260 or UAB_RS0215305 or UAB_RS0205065 or UAB_RS0213255 or WP_004454121.1 or UAB_RS0205915 or UAB_RS0212130 or UAB_RS0215285 or UAB_RS0205980 or WP_009902241.1 or UAB_RS0215010 or UAB_RS0205925 or KNZ77_RS04260 [WP_003437516.1] or UAB_RS0215275 or WP_009902619.1.

Genes: 499175.4.2326_17_18.peg, KNZ77_RS04260, UAB_RS0205925, UAB_RS0215010, WP_009902619.1, UAB_RS0215275, UAB_RS0213255, WP_009902241.1, UAB_RS0205980, UAB_RS0215285, UAB_RS0205915, WP_004454121.1, UAB_RS0212130, UAB_RS0212115, WP_009897942.1, UAB_RS0210585, UAB_RS0215305, UAB_RS0205065, UAB_RS0215260, UAB_RS0217285, UAB_RS0208995, UAB_RS0215250, UAB_RS0201305, UAB_RS0207415, UAB_RS0215310, KNZ77_RS10680, UAB_RS0215325, UAB_RS0215300, UAB_RS0215135